model_modified (SysBioChalmers/EnzymeConstrained_humanModels): Nicotinate and nicotinamide metabolism
Organism: Homo sapiens
30 reactions and 30 genes.

reaction | equation | compartment | EC | gene rule | PMID
HMR_0712 | isocitrate + NADP+ -> AKG + CO2 + NADPH | peroxisome | 1.1.1.42 | IDH1 or IDH2 | 15173171, 10521434
HMR_3992 | 2 ferricytochrome B5 + H+ + NADH <-> 2 ferrocytochrome B5 + NAD+ | cytosol | 1.6.2.2 | CYB5R4 or CYB5R3 or CYB5R1 or CYB5R5 | 2500149, 6841358, 7294831, 8143727
HMR_4263 | H2O + NAD+ -> AMP + 2 H+ + nicotinamide D-ribonucleotide | cytosol | 3.6.1.22 | NUDT12 | -
HMR_4262 | nicotinamide D-ribonucleotide + PPi <-> H+ + nicotinamide + PRPP | cytosol | 2.4.2.12 | NAMPT | 12555668, 1443581, 14612543, 4344987, 6176238
HMR_7676 | nicotinamide + SAM -> 1-methylnicotinamide + SAH | cytosol | 2.1.1.1 | NNMT | -
HMR_8791 | H+ + nicotinamide + ribose-1-phosphate <-> nicotinamide ribonucleoside + Pi | cytosol | 2.4.2.1 | PNP | -
HMR_4265 | ATP + nicotinamide ribonucleoside -> ADP + H+ + nicotinamide D-ribonucleotide | cytosol | 2.7.1.22 | NMRK1 | -
HMR_4264 | H2O + nicotinamide D-ribonucleotide -> nicotinamide ribonucleoside + Pi | cytosol | 3.1.3.5 | NT5C2 or NT5C3A or NT5C or NT5E or NT5C3B or NT5M | -
Nicotinamide-Nucleotide Adenylyltransferase | ATP + H+ + nicotinamide D-ribonucleotide -> NAD+ + PPi | cytosol | 2.7.4.6 | NMNAT2 | -
HMR_4251 | 2 H+ + PRPP + quinolinate -> CO2 + nicotinate ribonucleotide + PPi | cytosol | 2.4.2.19 | QPRT | 17868694
HMR_4252 | H2O + nicotinate ribonucleotide -> nicotinate D-ribonucleoside + Pi | cytosol | 3.1.3.5 | NT5C2 or NT5C3A or NT5C or NT5E or NT5C3B or RBAK or NT5M | 11690631, 17405878, 6284244, 7999131
HMR_4253 | ATP + nicotinate D-ribonucleoside -> ADP + H+ + nicotinate ribonucleotide | cytosol | - | NMRK1 | -
HMR_4254 | H+ + nicotinate + PRPP <-> nicotinate ribonucleotide + PPi | cytosol | 2.4.2.11 | NAPRT | 17604275
HMR_4257 | ATP + H+ + nicotinate ribonucleotide <-> deamido-NAD + PPi | cytosol | 2.7.7.1, 2.7.7.18 | NMNAT2 or NMNAT1 | -
HMR_4255 | deamido-NAD + H2O -> AMP + 2 H+ + nicotinate ribonucleotide | cytosol | 3.6.1.22, 3.6.1.9 | NUDT12 | 11579996, 11946484
HMR_4260 | ATP + deamido-NAD + glutamine + H2O -> AMP + glutamate + H+ + NAD+ + PPi | cytosol | 6.3.5.1 | NADSYN1 | 11947665, 12547821, 2107886
HMR_4261 | ATP + deamido-NAD + NH3 -> AMP + NAD+ + PPi | cytosol | 6.3.5.1 | NADSYN1 | -
HMR_4662 | nicotinate D-ribonucleoside + Pi -> H+ + nicotinate + ribose-1-phosphate | cytosol | 2.4.2.1 | PNP | 2301, 37803
HMR_4267 | ATP + H+ + nicotinamide D-ribonucleotide -> NAD+ + PPi | mitochondria | 2.7.7.1 | NMNAT2 or NMNAT1 | -
HMR_4269 | ATP + NAD+ -> ADP + H+ + NADP+ | cytosol | 2.7.1.23 | NADK or NADK2 | 11594753
HMR_4270 | H2O + NADP+ -> NAD+ + Pi | cytosol | 3.1.3.2 | ACP1 or PXYLP1 or ACP6 | -
HMR_4276 | ATP + H+ + nicotinate ribonucleotide <-> deamido-NAD + PPi | nucleus | 2.7.7.1 | NMNAT1 | -
HMR_4278 | ATP + deamido-NAD + NH3 -> AMP + NAD+ + PPi | nucleus | 6.3.5.1 | NADSYN1 | -
HMR_7142 | H2O + NAD+ -> ADP-ribose + H+ + nicotinamide | extracellular | 3.2.2.5 | BST1 | -
HMR_7143 | H2O + NAD+ -> ADP-ribose + H+ + nicotinamide | cytosol | 3.2.2.5 | BST1 | -
HMR_7623 | [protein]-L-arginine + NAD+ -> [protein]-omega-N-(ADP-D-ribosyl)-L-arginine + H+ + nicotinamide | cytosol | 2.4.2.31 | SIRT6 | -
HMR_7625 | [protein]-L-arginine + H2O + NAD+ -> N(omega)-(ADP-D-ribosyl)-L-arginine + nicotinamide | cytosol | 2.4.2.31 | SIRT6 | -
HMR_7627 | H2O + NADP+ -> ADP-ribose-2-phosphate + H+ + nicotinamide | cytosol | 3.2.2.5 | BST1 | -
HMR_8788 | H2O + NADP+ -> ADP-ribose-2-phosphate + H+ + nicotinamide | extracellular | 3.2.2.5 | BST1 | -
HMR_8790 | ATP + H+ + nicotinamide D-ribonucleotide -> NAD+ + PPi | nucleus | 2.7.7.1 | NMNAT1 | -